Path2Models BMID000000140868: Aminoacyl-tRNA biosynthesis
Organism: Clostridium botulinum (strain 657 / Type Ba4)
27 reactions and 59 genes.
The model assigns no subsystems; reactions are grouped by the KEGG pathway of their KEGG reaction, so a group may be only a fragment of its pathway. Arrows are two-way because the pipeline did not curate directions.

reaction | equation | compartment | EC | gene rule | PMID
selenophosphate:L-seryl-tRNASec selenium transferase | H(+) + phosphate + L-selenocysteinyl-tRNA(Sec) <-> selenophosphate + L-seryl-tRNA(Sec) | intracellular | 2.9.1.1 | CLJ_B3233 or MetaCyc_GCP3_3195_MONOMER | -
L-serine:tRNASec ligase (AMP-forming) | H(+) + ATP + L-serine + tRNA(Sec) <-> diphosphate(3-) + AMP + L-seryl-tRNA(Sec) | intracellular | 6.1.1.11 | CLJ_B0021 or CLJ_B0587 or MetaCyc_GCP3_2788_MONOMER or MetaCyc_GCP3_20_MONOMER or MetaCyc_GCP3_572_MONOMER | -
L-glutamate:tRNA(Glu) ligase (AMP-forming) | ATP + L-glutamate + tRNA(Glu) <-> diphosphate(3-) + AMP + L-glutamyl-tRNA(Glu) | intracellular | 6.1.1.17, 6.1.1.24 | CLJ_B1143 or MetaCyc_GCP3_1123_MONOMER | -
Glu-tRNA(Gln):L-glutamine amido-ligase(ADP-forming) | H2O + ATP + L-glutamine zwitterion + L-glutamyl-tRNA(Glu) <-> 2 H(+) + ADP + L-glutamate + Gln-tRNA(Gln) + phosphate | intracellular | 6.3.5.7 | CLJ_B3546 or CLJ_B3547 or CLJ_B3548 or MetaCyc_GCP3_3504_MONOMER or MetaCyc_GCP3_3505_MONOMER or MetaCyc_GCP3_3506_MONOMER | -
L-Glutamine:tRNA(Gln) ligase (AMP-forming) | H(+) + diphosphate(3-) + AMP + Gln-tRNA(Gln) <-> ATP + L-glutamine zwitterion + tRNA(Gln) | intracellular | 6.1.1.18 | - | -
Asp-tRNA(Asn):L-glutamine amido-ligase (ADP-forming) | H2O + ATP + L-glutamine zwitterion + L-aspartyl-tRNA(Asn) <-> 2 H(+) + ADP + L-glutamate + Asn-tRNA(Asn) + phosphate | intracellular | 6.3.5.6 | CLJ_B3546 or CLJ_B3547 or CLJ_B3548 | -
L-Asparagine:tRNA(Asn) ligase (AMP-forming) | H(+) + diphosphate(3-) + AMP + Asn-tRNA(Asn) <-> L-asparagine zwitterion + ATP + tRNA(Asn) | intracellular | 6.1.1.22 | CLJ_B0683 or MetaCyc_GCP3_666_MONOMER | -
L-Aspartate:tRNAAsp ligase (AMP-forming) | ATP + L-aspartate(1-) + tRNA(Asn) <-> diphosphate(3-) + AMP + L-aspartyl-tRNA(Asn) | intracellular | 6.1.1.-, 6.1.1.23 | CLJ_B1064 | -
L-Aspartate:tRNA(Asp) ligase (AMP-forming) | ATP + L-aspartate(1-) + tRNA(Asp) <-> diphosphate(3-) + AMP + L-aspartyl-tRNA(Asn) | intracellular | 6.1.1.12, 6.1.1.23 | CLJ_B3319 or CLJ_B1064 or MetaCyc_GCP3_1045_MONOMER or MetaCyc_GCP3_3280_MONOMER | -
L-Isoleucine:tRNA(Ile) ligase (AMP-forming) | H(+) + diphosphate(3-) + AMP + L-isoleucyl-tRNA(Ile) <-> L-isoleucine zwitterion + ATP + tRNA(Ile) | intracellular | 6.1.1.5 | CLJ_B0137 or MetaCyc_GCP3_131_MONOMER | -
L-Histidine:tRNA(His) ligase (AMP-forming) | H(+) + diphosphate(3-) + AMP + L-histidyl-tRNA(His) <-> L-histidine zwitterion + ATP + tRNA(His) | intracellular | 6.1.1.21 | CLJ_B3320 or MetaCyc_GCP3_3281_MONOMER | -
L-Phenylalanine:tRNA(Ala) ligase (AMP-forming) | H(+) + diphosphate(3-) + AMP + L-phenylalanyl-tRNA(Phe) <-> ATP + tRNA(Phe) + L-phenylalanine | intracellular | 6.1.1.20 | CLJ_B3396 or CLJ_B3397 or MetaCyc_GCP3_3357_MONOMER or MetaCyc_GCP3_3358_MONOMER | -
L-Arginine:tRNA(Arg) ligase (AMP-forming) | 2 H(+) + diphosphate(3-) + AMP + Arg-tRNA(Arg) <-> ATP + L-argininium(1+) + tRNA(Arg) | intracellular | 6.1.1.19 | CLJ_B1122 or MetaCyc_GCP3_1103_MONOMER | -
L-Cysteine:tRNA(Cys) ligase (AMP-forming) | H(+) + ATP + L-cysteine zwitterion + tRNA(Cys) <-> diphosphate(3-) + AMP + L-cysteinyl-tRNA(Cys) | intracellular | 6.1.1.16 | CLJ_B3813 or MetaCyc_GCP3_3766_MONOMER | -
glycine:tRNA(Gly) ligase (AMP-forming) | H(+) + diphosphate(3-) + AMP + glycyl-tRNA(Gly) <-> glycine + ATP + tRNA(Gly) | intracellular | 6.1.1.14 | CLJ_B3841 or MetaCyc_GCP3_3792_MONOMER | -
L-Serine:tRNA(Ser) ligase (AMP-forming) | H(+) + diphosphate(3-) + AMP + L-seryl-tRNA(Ser) <-> ATP + L-serine + tRNA(Ser) | intracellular | 6.1.1.11 | CLJ_B0021 or CLJ_B0587 or MetaCyc_GCP3_2788_MONOMER or MetaCyc_GCP3_20_MONOMER or MetaCyc_GCP3_572_MONOMER | -
L-Methionine:tRNAMet ligase (AMP-forming) | H(+) + diphosphate(3-) + AMP + Met-tRNA(Met) <-> ATP + L-methionine zwitterion + tRNA(Met) | intracellular | 6.1.1.10 | CLJ_B0113 or MetaCyc_GCP3_107_MONOMER | -
L-Valine:tRNAVal ligase (AMP-forming) | H(+) + diphosphate(3-) + AMP + L-valyl-tRNA(Val) <-> L-valine zwitterion + ATP + tRNA(Val) | intracellular | 6.1.1.9 | CLJ_B3435 or MetaCyc_GCP3_3395_MONOMER | -
L-Alanine:tRNA(Ala) ligase (AMP-forming) | H(+) + diphosphate(3-) + AMP + Ala-tRNA(Ala) <-> ATP + L-alanine zwitterion + tRNA(Ala) | intracellular | 6.1.1.7 | CLJ_B2794 or MetaCyc_GCP3_2761_MONOMER | -
L-Lysine:tRNALys ligase (AMP-forming) | H(+) + ATP + L-lysinium(1+) + MNXM95609 <-> diphosphate(3-) + AMP + L-lysyl-tRNA(Lys) | intracellular | 6.1.1.6 | CLJ_B3842 or MetaCyc_GCP3_3793_MONOMER | -
L-Leucine:tRNA(Leu) ligase (AMP-forming) | H(+) + diphosphate(3-) + AMP + Leu-tRNA(Leu) <-> L-leucine zwitterion + ATP + tRNA(Leu) | intracellular | 6.1.1.4 | CLJ_B0232 or MetaCyc_GCP3_224_MONOMER | -
L-Threonine:tRNA(Thr) ligase (AMP-forming) | H(+) + diphosphate(3-) + AMP + L-threonyl-tRNA(Thr) <-> L-threonine zwitterion + ATP + tRNA(Thr) | intracellular | 6.1.1.3 | CLJ_B3405 or MetaCyc_GCP3_235_MONOMER or MetaCyc_GCP3_3365_MONOMER | -
L-Tryptophan -tRNA(Trp) ligase (AMP-forming) | H(+) + diphosphate(3-) + AMP + L-tryptophyl-tRNA(Trp) <-> ATP + tRNA(Trp) + L-tryptophan zwitterion | intracellular | 6.1.1.2 | CLJ_B3613 or MetaCyc_GCP3_3570_MONOMER | -
L-Tyrosine:tRNA(Tyr) ligase (AMP-forming) | H(+) + diphosphate(3-) + AMP + L-tyrosyl-tRNA(Tyr) <-> ATP + L-tyrosine zwitterion + tRNA(Tyr) | intracellular | 6.1.1.1 | CLJ_B1244 or CLJ_B3605 or MetaCyc_GCP3_1225_MONOMER or MetaCyc_GCP3_3562_MONOMER | -
L-proline:tRNA(Pro) ligase (AMP-forming) | H(+) + diphosphate(3-) + AMP + L-prolyl-tRNA(Pro) <-> L-proline + ATP + tRNA(Pro) | intracellular | 6.1.1.15 | CLJ_B3627 or CLJ_B3815 or MetaCyc_GCP3_3768_MONOMER or MetaCyc_GCP3_3583_MONOMER | -
L-Glutamate:tRNA(Gln) ligase (AMP-forming) | H(+) + ATP + tRNA(Gln) + L-glutamate <-> diphosphate(3-) + AMP + L-glutamyl-tRNA(Glu) | intracellular | 6.1.1.24 | MetaCyc_GCP3_1123_MONOMER | -
10-Formyltetrahydrofolate:L-methionyl-tRNA N-formyltransferase | (6S)-5,6,7,8-tetrahydrofolate + N-formylmethionyl-tRNA(fMet) <-> 10-formyltetrahydrofolate(2-) + Met-tRNA(Met) | intracellular | 2.1.2.9 | CLJ_B2739 | -

Genes: CLJ_B3233, MetaCyc_GCP3_3195_MONOMER, CLJ_B2739, CLJ_B1143, MetaCyc_GCP3_1123_MONOMER, CLJ_B0137, MetaCyc_GCP3_131_MONOMER, CLJ_B0683, MetaCyc_GCP3_666_MONOMER, CLJ_B3320, MetaCyc_GCP3_3281_MONOMER, CLJ_B3396, CLJ_B3397, MetaCyc_GCP3_3357_MONOMER, MetaCyc_GCP3_3358_MONOMER, CLJ_B1122, MetaCyc_GCP3_1103_MONOMER, CLJ_B3813, MetaCyc_GCP3_3766_MONOMER, CLJ_B3841, MetaCyc_GCP3_3792_MONOMER, CLJ_B3319, CLJ_B1064, MetaCyc_GCP3_1045_MONOMER, MetaCyc_GCP3_3280_MONOMER, CLJ_B0021, CLJ_B0587, MetaCyc_GCP3_2788_MONOMER, MetaCyc_GCP3_20_MONOMER, MetaCyc_GCP3_572_MONOMER, CLJ_B0113, MetaCyc_GCP3_107_MONOMER, CLJ_B3435, MetaCyc_GCP3_3395_MONOMER, CLJ_B2794, MetaCyc_GCP3_2761_MONOMER, CLJ_B3842, MetaCyc_GCP3_3793_MONOMER, CLJ_B0232, MetaCyc_GCP3_224_MONOMER, CLJ_B3405, MetaCyc_GCP3_235_MONOMER, MetaCyc_GCP3_3365_MONOMER, CLJ_B3613, MetaCyc_GCP3_3570_MONOMER, CLJ_B1244, CLJ_B3605, MetaCyc_GCP3_1225_MONOMER, MetaCyc_GCP3_3562_MONOMER, CLJ_B3627, CLJ_B3815, MetaCyc_GCP3_3768_MONOMER, MetaCyc_GCP3_3583_MONOMER, CLJ_B3546, CLJ_B3547, CLJ_B3548, MetaCyc_GCP3_3504_MONOMER, MetaCyc_GCP3_3505_MONOMER, MetaCyc_GCP3_3506_MONOMER